Organism: Homo sapiens
Category: Metabolic

Summary:
A triglyceride (TG, triacylglycerol, TAG, or triacylglyceride) is an ester derived from glycerol and three fatty acids. Triglycerides are the main constituents of body fat in humans and other animals, as well as vegetable fat. They are also present in the blood to enable the bidirectional transference of adipose fat and blood glucose from the liver, and are a major component of human skin oils. (Wikipedia) De novo biosynthesis of triglycerides is also known as the phosphatidic acid pathway, and it is mainly associated with the liver and adipose tissue. All membrane-localized enzymes are coloured dark green in the image. First, dihydroxyacetone phosphate (or glycerone phosphate) from glycolysis is used by the cytosolic enzyme glycerol-3-phosphate dehydrogenase [NAD(+)] to synthesize sn-glycerol 3-phosphate. Second, the mitochondrial outer membrane enzyme glycerol-3-phosphate acyltransferase esterifies an acyl-group to the sn-1 position of sn-glycerol 3-phosphate to form 1-acyl-sn-glycerol 3-phosphate (lysophosphatidic acid or LPA). The next three steps are localized to the endoplasmic reticulum membrane. The enzyme 1-acyl-sn-glycerol-3-phosphate acyltransferase converts LPA into phosphatidic acid (1,2-diacyl-sn-glycerol 3-phosphate) by esterifying an acyl-group to the sn-2 position of the glycerol backbone. Next, magnesium-dependent phosphatidate phosphatase catalyzes the conversion of phosphatidic acid into diacylglycerol. Last, the enzyme diacylglycerol O-acyltransferase synthesizes triacylglycerol from diacylglycerol and a fatty acyl-CoA.

Reactions and transport:
1. NADH + Dihydroxyacetone phosphate + Hydrogen Ion => NAD + Glycerol 3-phosphate; catalyst: Glycerol-3-phosphate dehydrogenase [NAD(+)], cytoplasmic (GPD1)
2. Eicosanoyl-CoA + Glycerol 3-phosphate => Coenzyme A + LPA(20:0/0:0); catalyst: Glycerol-3-phosphate acyltransferase 1, mitochondrial (GPAM)
3. LPA(20:0/0:0) + Meadoyl-CoA => Coenzyme A + PA(20:0/20:3(5Z,8Z,11Z)); catalyst: 1-acyl-sn-glycerol-3-phosphate acyltransferase alpha (AGPAT1)
4. PA(20:0/20:3(5Z,8Z,11Z)) + Water => DG(20:0/20:3(5Z,8Z,11Z)/0:0) + Phosphate; catalyst: Phosphatidate phosphatase LPIN1 (LPIN1)
5. DG(20:0/20:3(5Z,8Z,11Z)/0:0) + Arachidonyl-CoA => Coenzyme A + TG(20:0/20:3(5Z,8Z,11Z)/20:4(5Z,8Z,11Z,14Z)); catalyst: Diacylglycerol O-acyltransferase 1 (DGAT1)

Linked pathways:
Glycolysis via Dihydroxyacetone phosphate

Proteins:
Glycerol-3-phosphate acyltransferase 1, mitochondrial (GPAM, Q9HCL2); Glycerol-3-phosphate dehydrogenase [NAD(+)], cytoplasmic (GPD1, P21695); 1-acyl-sn-glycerol-3-phosphate acyltransferase alpha (AGPAT1, Q99943); Diacylglycerol O-acyltransferase 1 (DGAT1, O75907); Phosphatidate phosphatase LPIN1 (LPIN1, Q14693)

Metabolites:
Arachidonyl-CoA; Coenzyme A; DG(20:0/20:3(5Z,8Z,11Z)/0:0); Dihydroxyacetone phosphate; Eicosanoyl-CoA; Glycerol 3-phosphate; Hydrogen Ion; LPA(20:0/0:0); Meadoyl-CoA; NAD; NADH; PA(20:0/20:3(5Z,8Z,11Z)); Phosphate; TG(20:0/20:3(5Z,8Z,11Z)/20:4(5Z,8Z,11Z,14Z)); Water

References:
PMID 18238778, PMID 21873652, PMID 16214399, PMID 8944226, PMID 24549054, PMID 7772607, PMID 14702039, PMID 17974005

Pathway: De Novo Triacylglycerol Biosynthesis TG(20:0/20:3(5Z,8Z,11Z)/20:4(5Z,8Z,11Z,14Z)) (SMP0019147, PW020022)